Biosynthesis of secondary metabolites - Brucella sp. 2002734562 (part 1 of 2)
KEGG pathway bru01110
Organism: Brucella sp. 2002734562 (Prokaryotes > Bacteria > Alphaproteobacteria > Brucella)
Genes are placed on KEGG's reference pathway by orthology. The organism may not use every step.
Class: Pathway map

Valine/isoleucine biosynthesis, pyruvate => valine / 2-oxobutanoate => isoleucine (module M00019, complete in this genome):
(1) Pyruvate <=> (S)-2-Acetolactate. (S)-2-Acetolactate + CO2 <=> 2 Pyruvate (R00226, EC 2.2.1.6). Catalysed by acetolactate synthase I/II/III large subunit: BFS01_06695, BFS01_11785; acetolactate synthase I/III small subunit: BFS01_06690.
(2) (S)-2-Acetolactate <=> 3-Hydroxy-3-methyl-2-oxobutanoic acid (R05071, EC 1.1.1.86). Catalysed by ketol-acid reductoisomerase: BFS01_06660.
(3) 3-Hydroxy-3-methyl-2-oxobutanoic acid <=> (R)-2,3-Dihydroxy-3-methylbutanoate. (R)-2,3-Dihydroxy-3-methylbutanoate + NADP+ <=> 3-Hydroxy-3-methyl-2-oxobutanoic acid + NADPH + H+ (R04440, EC 1.1.1.86). Catalysed by ketol-acid reductoisomerase: BFS01_06660.
* Alternative to steps 2-3: (S)-2-Acetolactate => (R)-2,3-Dihydroxy-3-methylbutanoate. (R)-2,3-Dihydroxy-3-methylbutanoate + NADP+ <=> (S)-2-Acetolactate + NADPH + H+ (R04439, EC 1.1.1.86). Catalysed by ketol-acid reductoisomerase: BFS01_06660.
(4) (R)-2,3-Dihydroxy-3-methylbutanoate <=> 3-Methyl-2-oxobutanoic acid. (R)-2,3-Dihydroxy-3-methylbutanoate <=> 3-Methyl-2-oxobutanoic acid + H2O (R04441, EC 4.2.1.9). Catalysed by dihydroxy-acid dehydratase: BFS01_00460.
(5) 3-Methyl-2-oxobutanoic acid <=> L-Valine. L-Valine + 2-Oxoglutarate <=> 3-Methyl-2-oxobutanoic acid + L-Glutamate (R01214, EC 2.6.1.42). Catalysed by branched-chain amino acid aminotransferase: BFS01_13095.
(6) New starting compound: 2-Oxobutanoate <=> (S)-2-Aceto-2-hydroxybutanoate. Pyruvate + 2-Oxobutanoate <=> (S)-2-Aceto-2-hydroxybutanoate + CO2 (R08648, EC 2.2.1.6). Catalysed by acetolactate synthase I/II/III large subunit: BFS01_06695, BFS01_11785; acetolactate synthase I/III small subunit: BFS01_06690.
(7) (S)-2-Aceto-2-hydroxybutanoate <=> (R)-3-Hydroxy-3-methyl-2-oxopentanoate (R05069, EC 1.1.1.86). Catalysed by ketol-acid reductoisomerase: BFS01_06660.
(8) (R)-3-Hydroxy-3-methyl-2-oxopentanoate <=> (R)-2,3-Dihydroxy-3-methylpentanoate. (R)-2,3-Dihydroxy-3-methylpentanoate + NADP+ <=> (R)-3-Hydroxy-3-methyl-2-oxopentanoate + NADPH + H+ (R05068, EC 1.1.1.86). Catalysed by ketol-acid reductoisomerase: BFS01_06660.
(9) (R)-2,3-Dihydroxy-3-methylpentanoate <=> (S)-3-Methyl-2-oxopentanoic acid. (R)-2,3-Dihydroxy-3-methylpentanoate <=> (S)-3-Methyl-2-oxopentanoic acid + H2O (R05070, EC 4.2.1.9). Catalysed by dihydroxy-acid dehydratase: BFS01_00460.
(10) (S)-3-Methyl-2-oxopentanoic acid <=> L-Isoleucine. L-Isoleucine + 2-Oxoglutarate <=> (S)-3-Methyl-2-oxopentanoic acid + L-Glutamate (R02199, EC 2.6.1.42). Catalysed by branched-chain amino acid aminotransferase: BFS01_13095.

Histidine biosynthesis, PRPP => histidine (module M00026, complete in this genome):
(1) 5-Phospho-alpha-D-ribose 1-diphosphate <=> 1-(5-Phospho-D-ribosyl)-ATP. 1-(5-Phospho-D-ribosyl)-ATP + Diphosphate <=> ATP + 5-Phospho-alpha-D-ribose 1-diphosphate (R01071, EC 2.4.2.17). Catalysed by ATP phosphoribosyltransferase: hisG (BFS01_11275); ATP phosphoribosyltransferase regulatory subunit: hisZ (BFS01_11270).
(2) 1-(5-Phospho-D-ribosyl)-ATP <=> Phosphoribosyl-AMP. 1-(5-Phospho-D-ribosyl)-ATP + H2O <=> Phosphoribosyl-AMP + Diphosphate (R04035, EC 3.6.1.31). Catalysed by phosphoribosyl-ATP pyrophosphohydrolase: BFS01_09940.
(3) Phosphoribosyl-AMP <=> 5-(5-Phospho-D-ribosylaminoformimino)-1-(5-phosphoribosyl)-imidazole-4-carboxamide. Phosphoribosyl-AMP + H2O <=> 5-(5-Phospho-D-ribosylaminoformimino)-1-(5-phosphoribosyl)-imidazole-4-carboxamide (R04037, EC 3.5.4.19). Catalysed by phosphoribosyl-AMP cyclohydrolase: BFS01_05225.
(4) 5-(5-Phospho-D-ribosylaminoformimino)-1-(5-phosphoribosyl)-imidazole-4-carboxamide <=> N-(5'-Phospho-D-1'-ribulosylformimino)-5-amino-1-(5''-phospho-D-ribosyl)-4-imidazolecarboxamide (R04640, EC 5.3.1.16). Catalysed by phosphoribosylformimino-5-aminoimidazole carboxamide ribotide isomerase: BFS01_09930.
(5) N-(5'-Phospho-D-1'-ribulosylformimino)-5-amino-1-(5''-phospho-D-ribosyl)-4-imidazolecarboxamide <=> D-erythro-1-(Imidazol-4-yl)glycerol 3-phosphate. N-(5'-Phospho-D-1'-ribulosylformimino)-5-amino-1-(5''-phospho-D-ribosyl)-4-imidazolecarboxamide + L-Glutamine <=> D-erythro-1-(Imidazol-4-yl)glycerol 3-phosphate + 1-(5'-Phosphoribosyl)-5-amino-4-imidazolecarboxamide + L-Glutamate (R04558, EC 4.3.2.10). Catalysed by imidazole glycerol-phosphate synthase subunit HisF: BFS01_09935; imidazole glycerol-phosphate synthase subunit HisH: BFS01_09925.
(6) D-erythro-1-(Imidazol-4-yl)glycerol 3-phosphate <=> 3-(Imidazol-4-yl)-2-oxopropyl phosphate. D-erythro-1-(Imidazol-4-yl)glycerol 3-phosphate <=> 3-(Imidazol-4-yl)-2-oxopropyl phosphate + H2O (R03457, EC 4.2.1.19). Catalysed by imidazoleglycerol-phosphate dehydratase: BFS01_09915.
(7) 3-(Imidazol-4-yl)-2-oxopropyl phosphate <=> L-Histidinol phosphate. L-Histidinol phosphate + 2-Oxoglutarate <=> 3-(Imidazol-4-yl)-2-oxopropyl phosphate + L-Glutamate (R03243, EC 2.6.1.9). Catalysed by histidinol-phosphate aminotransferase: BFS01_03130, BFS01_09470.
(8) L-Histidinol phosphate <=> L-Histidinol. L-Histidinol phosphate + H2O <=> L-Histidinol + Orthophosphate (R03013, EC 3.1.3.15). Catalysed by histidinol-phosphatase: BFS01_10630.
(9) L-Histidinol <=> L-Histidinal. L-Histidinol + NAD+ <=> L-Histidinal + NADH + H+ (R03012, EC 1.1.1.23). Catalysed by histidinol dehydrogenase: BFS01_01355.
(10) L-Histidinal <=> L-Histidine. L-Histidinal + H2O + NAD+ <=> L-Histidine + NADH + H+ (R01163, EC 1.1.1.23). Catalysed by histidinol dehydrogenase: BFS01_01355.

Shikimate pathway, phosphoenolpyruvate + erythrose-4P => chorismate (module M00022, complete in this genome):
(1) Phosphoenolpyruvate + D-Erythrose 4-phosphate <=> 2-Dehydro-3-deoxy-D-arabino-heptonate 7-phosphate. Phosphoenolpyruvate + D-Erythrose 4-phosphate + H2O <=> 2-Dehydro-3-deoxy-D-arabino-heptonate 7-phosphate + Orthophosphate (R01826, EC 2.5.1.54). Catalysed by 3-deoxy-7-phosphoheptulonate synthase: BFS01_04915.
(2) 2-Dehydro-3-deoxy-D-arabino-heptonate 7-phosphate <=> 3-Dehydroquinate. 2-Dehydro-3-deoxy-D-arabino-heptonate 7-phosphate <=> 3-Dehydroquinate + Orthophosphate (R03083, EC 4.2.3.4). Catalysed by 3-dehydroquinate synthase: BFS01_09650.
(3) 3-Dehydroquinate <=> 3-Dehydroshikimate. 3-Dehydroquinate <=> 3-Dehydroshikimate + H2O (R03084, EC 4.2.1.10). Catalysed by 3-dehydroquinate dehydratase II: BFS01_04410.
(4) 3-Dehydroshikimate <=> Shikimate. Shikimate + NADP+ <=> 3-Dehydroshikimate + NADPH + H+ (R02413, EC 1.1.1.25). Catalysed by shikimate dehydrogenase: BFS01_09855.
(5) Shikimate <=> Shikimate 3-phosphate. ATP + Shikimate <=> ADP + Shikimate 3-phosphate (R02412, EC 2.7.1.71). Catalysed by shikimate kinase: BFS01_09655.
(6) Shikimate 3-phosphate <=> 5-O-(1-Carboxyvinyl)-3-phosphoshikimate. Phosphoenolpyruvate + Shikimate 3-phosphate <=> Orthophosphate + 5-O-(1-Carboxyvinyl)-3-phosphoshikimate (R03460, EC 2.5.1.19). Catalysed by 3-phosphoshikimate 1-carboxyvinyltransferase: BFS01_00110.
(7) 5-O-(1-Carboxyvinyl)-3-phosphoshikimate <=> Chorismate. 5-O-(1-Carboxyvinyl)-3-phosphoshikimate <=> Chorismate + Orthophosphate (R01714, EC 4.2.3.5). Catalysed by chorismate synthase: BFS01_02145.

Tryptophan biosynthesis, chorismate => tryptophan (module M00023, complete in this genome):
(1) Chorismate <=> Anthranilate. Chorismate + Ammonia <=> Anthranilate + Pyruvate + H2O (R00985, EC 4.1.3.27). Catalysed by anthranilate synthase: BFS01_07535. Alternatively: Chorismate + L-Glutamine <=> Anthranilate + Pyruvate + L-Glutamate (R00986, EC 4.1.3.27). Catalysed by anthranilate synthase: BFS01_07535.
(2) Anthranilate <=> N-(5-Phospho-D-ribosyl)anthranilate. N-(5-Phospho-D-ribosyl)anthranilate + Diphosphate <=> Anthranilate + 5-Phospho-alpha-D-ribose 1-diphosphate (R01073, EC 2.4.2.18). Catalysed by anthranilate phosphoribosyltransferase: BFS01_05540.
(3) N-(5-Phospho-D-ribosyl)anthranilate <=> 1-(2-Carboxyphenylamino)-1-deoxy-D-ribulose 5-phosphate (R03509, EC 5.3.1.24). Catalysed by phosphoribosylanthranilate isomerase: BFS01_10050.
(4) 1-(2-Carboxyphenylamino)-1-deoxy-D-ribulose 5-phosphate <=> Indoleglycerol phosphate. 1-(2-Carboxyphenylamino)-1-deoxy-D-ribulose 5-phosphate <=> Indoleglycerol phosphate + CO2 + H2O (R03508, EC 4.1.1.48). Catalysed by indole-3-glycerol phosphate synthase: BFS01_05545.
(5) Indoleglycerol phosphate <=> L-Tryptophan. L-Serine + Indoleglycerol phosphate <=> L-Tryptophan + D-Glyceraldehyde 3-phosphate + H2O (R02722, EC 4.2.1.20). Catalysed by tryptophan synthase alpha chain: BFS01_10035; tryptophan synthase beta chain: BFS01_10045.

Glyoxylate cycle (module M00012, complete in this genome):
(1) Acetyl-CoA + Oxaloacetate <=> Citrate. Citrate + CoA <=> Acetyl-CoA + H2O + Oxaloacetate (R00351, EC 2.3.3.1). Catalysed by citrate synthase: BFS01_05575.
(2) Citrate <=> cis-Aconitate. Citrate <=> cis-Aconitate + H2O (R01325, EC 4.2.1.3). Catalysed by aconitate hydratase: BFS01_00430.
(3) cis-Aconitate <=> Isocitrate. Isocitrate <=> cis-Aconitate + H2O (R01900, EC 4.2.1.3). Catalysed by aconitate hydratase: BFS01_00430.
(4) Isocitrate <=> Glyoxylate. Isocitrate <=> Succinate + Glyoxylate (R00479, EC 4.1.3.1). Catalysed by isocitrate/methylisocitrate lyase: BFS01_07755.
(5) Acetyl-CoA + Glyoxylate <=> (S)-Malate. (S)-Malate + CoA <=> Acetyl-CoA + H2O + Glyoxylate (R00472, EC 2.3.3.9). Catalysed by malate synthase: BFS01_07935.
(6) (S)-Malate <=> Oxaloacetate. (S)-Malate + NAD+ <=> Oxaloacetate + NADH + H+ (R00342, EC 1.1.1.37). Catalysed by malate dehydrogenase: BFS01_09190.

Threonine biosynthesis, aspartate => homoserine => threonine (module M00018, complete in this genome):
(1) L-Aspartate <=> 4-Phospho-L-aspartate. ATP + L-Aspartate <=> ADP + 4-Phospho-L-aspartate (R00480, EC 2.7.2.4). Catalysed by aspartate kinase: BFS01_08930.
(2) 4-Phospho-L-aspartate <=> L-Aspartate 4-semialdehyde. L-Aspartate 4-semialdehyde + Orthophosphate + NADP+ <=> 4-Phospho-L-aspartate + NADPH + H+ (R02291, EC 1.2.1.11). Catalysed by aspartate-semialdehyde dehydrogenase: BFS01_12070.
(3) L-Aspartate 4-semialdehyde <=> L-Homoserine. L-Homoserine + NAD+ <=> L-Aspartate 4-semialdehyde + NADH + H+ (R01773, EC 1.1.1.3). Catalysed by homoserine dehydrogenase: BFS01_06155. Alternatively: L-Homoserine + NADP+ <=> L-Aspartate 4-semialdehyde + NADPH + H+ (R01775, EC 1.1.1.3). Catalysed by homoserine dehydrogenase: BFS01_06155.
(4) L-Homoserine <=> O-Phospho-L-homoserine. ATP + L-Homoserine <=> ADP + O-Phospho-L-homoserine (R01771, EC 2.7.1.39). Catalysed by homoserine kinase type II: BFS01_02370.
(5) O-Phospho-L-homoserine <=> L-Threonine. O-Phospho-L-homoserine + H2O <=> L-Threonine + Orthophosphate (R01466, EC 4.2.3.1). Catalysed by threonine synthase: BFS01_02410.

Leucine biosynthesis, 2-oxoisovalerate => 2-oxoisocaproate (module M00432, complete in this genome):
(1) 3-Methyl-2-oxobutanoic acid + Acetyl-CoA <=> alpha-Isopropylmalate. alpha-Isopropylmalate + CoA <=> Acetyl-CoA + 3-Methyl-2-oxobutanoic acid + H2O (R01213, EC 2.3.3.13). Catalysed by 2-isopropylmalate synthase: BFS01_03320, BFS01_07525.
(2) alpha-Isopropylmalate <=> (2R,3S)-3-Isopropylmalate. alpha-Isopropylmalate <=> 2-Isopropylmaleate + H2O (R03968, EC 4.2.1.33). Catalysed by 3-isopropylmalate/(R)-2-methylmalate dehydratase large subunit: BFS01_09090; 3-isopropylmalate/(R)-2-methylmalate dehydratase small subunit: BFS01_12090. Then: (2R,3S)-3-Isopropylmalate <=> 2-Isopropylmaleate + H2O (R04001, EC 4.2.1.33). Catalysed by 3-isopropylmalate/(R)-2-methylmalate dehydratase large subunit: BFS01_09090; 3-isopropylmalate/(R)-2-methylmalate dehydratase small subunit: BFS01_12090.
(3) (2R,3S)-3-Isopropylmalate => 4-Methyl-2-oxopentanoate. (2R,3S)-3-Isopropylmalate + NAD+ <=> (2S)-2-Isopropyl-3-oxosuccinate + NADH + H+ (R04426, EC 1.1.1.85). Catalysed by 3-isopropylmalate dehydrogenase: BFS01_12055. Then: 4-Methyl-2-oxopentanoate + CO2 <=> (2S)-2-Isopropyl-3-oxosuccinate (R01652). Non-enzymatic.

Cysteine biosynthesis, serine => cysteine (module M00021, complete in this genome):
(1) L-Serine <=> O-Acetyl-L-serine. L-Serine + Acetyl-CoA <=> O-Acetyl-L-serine + CoA (R00586, EC 2.3.1.30). Catalysed by serine O-acetyltransferase: BFS01_06100.
(2) O-Acetyl-L-serine + Hydrogen sulfide <=> L-Cysteine. O-Acetyl-L-serine + Hydrogen sulfide <=> L-Cysteine + Acetate (R00897, EC 2.5.1.47). Catalysed by cysteine synthase: BFS01_05110, BFS01_09375.

Heme biosynthesis, plants and bacteria, glutamate => heme (module M00121, partly present):
(1) L-Glutamate <=> L-Glutamyl-tRNA(Glu). tRNA(Glu) + L-Glutamate + ATP <=> L-Glutamyl-tRNA(Glu) + Diphosphate + AMP (R05578, EC 6.1.1.17). Catalysed by glutamyl-tRNA synthetase: BFS01_04930, BFS01_05570.
(2) L-Glutamyl-tRNA(Glu) <=> (S)-4-Amino-5-oxopentanoate. Reaction R04109. No gene is listed for this step.
(3) (S)-4-Amino-5-oxopentanoate <=> 5-Aminolevulinate. 5-Aminolevulinate <=> (S)-4-Amino-5-oxopentanoate (R02272, EC 5.4.3.8). Catalysed by glutamate-1-semialdehyde 2,1-aminomutase: BFS01_15410.
(4) 5-Aminolevulinate <=> Porphobilinogen. 2 5-Aminolevulinate <=> Porphobilinogen + 2 H2O (R00036, EC 4.2.1.24). Catalysed by porphobilinogen synthase: BFS01_03700.
(5) Porphobilinogen <=> Hydroxymethylbilane. 4 Porphobilinogen + H2O <=> Hydroxymethylbilane + 4 Ammonia (R00084, EC 2.5.1.61). Catalysed by hydroxymethylbilane synthase: BFS01_09000.
(6) Hydroxymethylbilane <=> Uroporphyrinogen III. Hydroxymethylbilane <=> Uroporphyrinogen III + H2O (R03165, EC 4.2.1.75). Catalysed by uroporphyrinogen-III synthase: BFS01_08995.
(7) Uroporphyrinogen III <=> Coproporphyrinogen III. Uroporphyrinogen III <=> Coproporphyrinogen III + 4 CO2 (R03197, EC 4.1.1.37). Catalysed by uroporphyrinogen decarboxylase: BFS01_09840.
(8) Coproporphyrinogen III <=> Protoporphyrinogen IX. Coproporphyrinogen III + Oxygen <=> Protoporphyrinogen IX + 2 CO2 + 2 H2O (R03220, EC 1.3.3.3). Catalysed by coproporphyrinogen III oxidase: BFS01_07445. Alternatively: Coproporphyrinogen III + 2 S-Adenosyl-L-methionine <=> Protoporphyrinogen IX + 2 CO2 + 2 L-Methionine + 2 5'-Deoxyadenosine (R06895, EC 1.3.98.3). Catalysed by oxygen-independent coproporphyrinogen III oxidase: BFS01_03215, BFS01_15890.
(9) Protoporphyrinogen IX => Protoporphyrin. Protoporphyrinogen IX + 3 Acceptor <=> Protoporphyrin + 3 Reduced acceptor (R12605, EC 1.3.99.-). Catalysed by protoporphyrinogen IX oxidase: BFS01_09835.
(10) Protoporphyrin <=> Heme. Protoporphyrin + Fe2+ <=> Heme + 2 H+ (R00310, EC 4.98.1.1). Catalysed by protoporphyrin/coproporphyrin ferrochelatase: BFS01_10765.

Riboflavin biosynthesis, plants and bacteria, GTP => riboflavin/FMN/FAD (module M00125, partly present):
(1) GTP <=> 2,5-Diamino-6-(5-phospho-D-ribosylamino)pyrimidin-4(3H)-one. GTP + 4 H2O <=> Formate + 2,5-Diamino-6-(5-phospho-D-ribosylamino)pyrimidin-4(3H)-one + 2 Orthophosphate (R00425, EC 3.5.4.25). Catalysed by 3,4-dihydroxy 2-butanone 4-phosphate synthase / GTP cyclohydrolase II: BFS01_02150.
(2) 2,5-Diamino-6-(5-phospho-D-ribosylamino)pyrimidin-4(3H)-one <=> 5-Amino-6-(5'-phosphoribosylamino)uracil. 2,5-Diamino-6-(5-phospho-D-ribosylamino)pyrimidin-4(3H)-one + H2O <=> 5-Amino-6-(5'-phosphoribosylamino)uracil + Ammonia (R03459, EC 3.5.4.26). Catalysed by diaminohydroxyphosphoribosylaminopyrimidine deaminase / 5-amino-6-(5-phosphoribosylamino)uracil reductase: BFS01_03735.
(3) 5-Amino-6-(5'-phosphoribosylamino)uracil <=> 5-Amino-6-(5'-phospho-D-ribitylamino)uracil. 5-Amino-6-(5'-phospho-D-ribitylamino)uracil + NADP+ <=> 5-Amino-6-(5'-phosphoribosylamino)uracil + NADPH + H+ (R03458, EC 1.1.1.193). Catalysed by diaminohydroxyphosphoribosylaminopyrimidine deaminase / 5-amino-6-(5-phosphoribosylamino)uracil reductase: BFS01_03735.
(4) 5-Amino-6-(5'-phospho-D-ribitylamino)uracil <=> 5-Amino-6-(1-D-ribitylamino)uracil. Reaction R07280. No gene is listed for this step.
(5) New starting compound: D-Ribulose 5-phosphate <=> L-3,4-Dihydroxybutan-2-one 4-phosphate. D-Ribulose 5-phosphate <=> L-3,4-Dihydroxybutan-2-one 4-phosphate + Formate (R07281, EC 4.1.99.12). Catalysed by 3,4-dihydroxy 2-butanone 4-phosphate synthase / GTP cyclohydrolase II: BFS01_02150.
(6) 5-Amino-6-(1-D-ribitylamino)uracil + L-3,4-Dihydroxybutan-2-one 4-phosphate <=> 6,7-Dimethyl-8-(D-ribityl)lumazine. 5-Amino-6-(1-D-ribitylamino)uracil + L-3,4-Dihydroxybutan-2-one 4-phosphate <=> 6,7-Dimethyl-8-(D-ribityl)lumazine + 2 H2O + Orthophosphate (R04457, EC 2.5.1.78). Catalysed by 6,7-dimethyl-8-ribityllumazine synthase: BFS01_03745, BFS01_12980.
(7) 6,7-Dimethyl-8-(D-ribityl)lumazine <=> Riboflavin. 2 6,7-Dimethyl-8-(D-ribityl)lumazine <=> Riboflavin + 5-Amino-6-(1-D-ribitylamino)uracil (R00066, EC 2.5.1.9). Catalysed by riboflavin synthase: BFS01_03740.
(8) Riboflavin <=> FMN. ATP + Riboflavin <=> ADP + FMN (R00549, EC 2.7.1.26). Catalysed by riboflavin kinase / FMN adenylyltransferase: BFS01_11320.
(9) FMN <=> FAD. ATP + FMN <=> Diphosphate + FAD (R00161, EC 2.7.7.2). Catalysed by riboflavin kinase / FMN adenylyltransferase: BFS01_11320.

Lysine biosynthesis, DAP aminotransferase pathway, aspartate => lysine (module M00527, partly present):
(1) L-Aspartate <=> 4-Phospho-L-aspartate. Reaction R00480 (BFS01_08930), as in step 1 of module M00018.
(2) 4-Phospho-L-aspartate <=> L-Aspartate 4-semialdehyde. Reaction R02291 (BFS01_12070), as in step 2 of module M00018.
(3) L-Aspartate 4-semialdehyde <=> (2S,4S)-4-Hydroxy-2,3,4,5-tetrahydrodipicolinate. L-Aspartate 4-semialdehyde + Pyruvate <=> (2S,4S)-4-Hydroxy-2,3,4,5-tetrahydrodipicolinate + H2O (R10147, EC 4.3.3.7). Catalysed by 4-hydroxy-tetrahydrodipicolinate synthase: BFS01_03175, BFS01_14225.
(4) (2S,4S)-4-Hydroxy-2,3,4,5-tetrahydrodipicolinate <=> 2,3,4,5-Tetrahydrodipicolinate. 2,3,4,5-Tetrahydrodipicolinate + NAD+ + H2O <=> (2S,4S)-4-Hydroxy-2,3,4,5-tetrahydrodipicolinate + NADH + H+ (R04198, EC 1.17.1.8). Catalysed by 4-hydroxy-tetrahydrodipicolinate reductase: BFS01_15130. Alternatively: 2,3,4,5-Tetrahydrodipicolinate + NADP+ + H2O <=> (2S,4S)-4-Hydroxy-2,3,4,5-tetrahydrodipicolinate + NADPH + H+ (R04199, EC 1.17.1.8). Catalysed by 4-hydroxy-tetrahydrodipicolinate reductase: BFS01_15130.
(5) 2,3,4,5-Tetrahydrodipicolinate <=> LL-2,6-Diaminoheptanedioate. Reaction R07613. No gene is listed for this step.
(6) LL-2,6-Diaminoheptanedioate <=> meso-2,6-Diaminoheptanedioate (R02735, EC 5.1.1.7). Catalysed by diaminopimelate epimerase: BFS01_09205.
(7) meso-2,6-Diaminoheptanedioate <=> L-Lysine. meso-2,6-Diaminoheptanedioate <=> L-Lysine + CO2 (R00451, EC 4.1.1.20). Catalysed by diaminopimelate decarboxylase: BFS01_09450.

C5 isoprenoid biosynthesis, non-mevalonate pathway (module M00096, partly present):
(1) D-Glyceraldehyde 3-phosphate + Pyruvate <=> 1-Deoxy-D-xylulose 5-phosphate. Pyruvate + D-Glyceraldehyde 3-phosphate <=> 1-Deoxy-D-xylulose 5-phosphate + CO2 (R05636, EC 2.2.1.7). Catalysed by 1-deoxy-D-xylulose-5-phosphate synthase: BFS01_02185.
(2) 1-Deoxy-D-xylulose 5-phosphate <=> 2-C-Methyl-D-erythritol 4-phosphate. Reaction R05688. No gene is listed for this step.
(3) 2-C-Methyl-D-erythritol 4-phosphate <=> 4-(Cytidine 5'-diphospho)-2-C-methyl-D-erythritol. 2-C-Methyl-D-erythritol 4-phosphate + CTP <=> 4-(Cytidine 5'-diphospho)-2-C-methyl-D-erythritol + Diphosphate (R05633, EC 2.7.7.60). Catalysed by 2-C-methyl-D-erythritol 4-phosphate cytidylyltransferase / 2-C-methyl-D-erythritol 2,4-cyclodiphosphate synthase: ispDF (BFS01_05445).
(4) 4-(Cytidine 5'-diphospho)-2-C-methyl-D-erythritol <=> 2-Phospho-4-(cytidine 5'-diphospho)-2-C-methyl-D-erythritol. 4-(Cytidine 5'-diphospho)-2-C-methyl-D-erythritol + ATP <=> 2-Phospho-4-(cytidine 5'-diphospho)-2-C-methyl-D-erythritol + ADP (R05634, EC 2.7.1.148). Catalysed by 4-diphosphocytidyl-2-C-methyl-D-erythritol kinase: BFS01_02000.
(5) 2-Phospho-4-(cytidine 5'-diphospho)-2-C-methyl-D-erythritol <=> 2-C-Methyl-D-erythritol 2,4-cyclodiphosphate. 2-Phospho-4-(cytidine 5'-diphospho)-2-C-methyl-D-erythritol <=> 2-C-Methyl-D-erythritol 2,4-cyclodiphosphate + CMP (R05637, EC 4.6.1.12). Catalysed by 2-C-methyl-D-erythritol 4-phosphate cytidylyltransferase / 2-C-methyl-D-erythritol 2,4-cyclodiphosphate synthase: ispDF.
(6) 2-C-Methyl-D-erythritol 2,4-cyclodiphosphate <=> 1-Hydroxy-2-methyl-2-butenyl 4-diphosphate. 2-C-Methyl-D-erythritol 2,4-cyclodiphosphate + 2 Reduced ferredoxin <=> 1-Hydroxy-2-methyl-2-butenyl 4-diphosphate + H2O + 2 Oxidized ferredoxin (R08689, EC 1.17.7.1). Catalysed by (E)-4-hydroxy-3-methylbut-2-enyl-diphosphate synthase: BFS01_08500. Alternatively: 1-Hydroxy-2-methyl-2-butenyl 4-diphosphate + H2O + Oxidized flavodoxin <=> 2-C-Methyl-D-erythritol 2,4-cyclodiphosphate + Reduced flavodoxin (R10859, EC 1.17.7.3). Catalysed by (E)-4-hydroxy-3-methylbut-2-enyl-diphosphate synthase: BFS01_08500.
(7) 1-Hydroxy-2-methyl-2-butenyl 4-diphosphate <=> Isopentenyl diphosphate. 1-Hydroxy-2-methyl-2-butenyl 4-diphosphate + 2 Reduced ferredoxin + 2 H+ <=> Isopentenyl diphosphate + 2 Oxidized ferredoxin + H2O (R05884, EC 1.17.7.4). Catalysed by 4-hydroxy-3-methylbut-2-en-1-yl diphosphate reductase: BFS01_02365.
(8) Isopentenyl diphosphate <=> Dimethylallyl diphosphate. Reaction R01123. No gene is listed for this step.

Siroheme biosynthesis, glutamyl-tRNA => siroheme (module M00846, partly present):
(1) L-Glutamyl-tRNA(Glu) <=> (S)-4-Amino-5-oxopentanoate. Reaction R04109. No gene is listed for this step.
(2) (S)-4-Amino-5-oxopentanoate <=> 5-Aminolevulinate. Reaction R02272 (BFS01_15410), as in step 3 of module M00121.
(3) 5-Aminolevulinate <=> Porphobilinogen. Reaction R00036 (BFS01_03700), as in step 4 of module M00121.
(4) Porphobilinogen <=> Hydroxymethylbilane. Reaction R00084 (BFS01_09000), as in step 5 of module M00121.
(5) Hydroxymethylbilane <=> Uroporphyrinogen III. Reaction R03165 (BFS01_08995), as in step 6 of module M00121.
(6) Uroporphyrinogen III <=> Precorrin 2. 2 S-Adenosyl-L-methionine + Uroporphyrinogen III <=> 2 S-Adenosyl-L-homocysteine + Precorrin 2 (R03194, EC 2.1.1.107). Catalysed by uroporphyrin-III C-methyltransferase / precorrin-2 dehydrogenase / sirohydrochlorin ferrochelatase: BFS01_00830; uroporphyrin-III C-methyltransferase: BFS01_06280.
(7) Precorrin 2 <=> Sirohydrochlorin. Precorrin 2 + NAD+ <=> Sirohydrochlorin + NADH + H+ (R03947, EC 1.3.1.76). Catalysed by uroporphyrin-III C-methyltransferase / precorrin-2 dehydrogenase / sirohydrochlorin ferrochelatase: BFS01_00830.
(8) Sirohydrochlorin <=> Siroheme. Siroheme + 2 H+ <=> Fe2+ + Sirohydrochlorin (R02864, EC 4.99.1.4). Catalysed by uroporphyrin-III C-methyltransferase / precorrin-2 dehydrogenase / sirohydrochlorin ferrochelatase: BFS01_00830.

Ubiquinone biosynthesis, O2-independent, prokaryotes, chorismate (+ polyprenyl-PP) => ubiquinol (module M00989, partly present):
(1) Chorismate <=> 4-Hydroxybenzoate. Reaction R01302. No gene is listed for this step.
(2) 4-Hydroxybenzoate + all-trans-Polyprenyl diphosphate <=> 4-Hydroxy-3-polyprenylbenzoate. all-trans-Polyprenyl diphosphate + 4-Hydroxybenzoate <=> 4-Hydroxy-3-polyprenylbenzoate + Diphosphate (R05000, EC 2.5.1.39). Catalysed by 4-hydroxybenzoate polyprenyltransferase: BFS01_02090.
(3) 4-Hydroxy-3-polyprenylbenzoate <=> 2-Polyprenylphenol. 2-Polyprenylphenol + CO2 <=> 4-Hydroxy-3-polyprenylbenzoate (R04985, EC 4.1.1.98). Catalysed by 4-hydroxy-3-polyprenylbenzoate decarboxylase: BFS01_14650; flavin prenyltransferase: BFS01_14645.
(4) 2-Polyprenylphenol <=> 2-Polyprenyl-6-hydroxyphenol. 2-Polyprenylphenol + Prephenate + Acceptor <=> 2-Polyprenyl-6-hydroxyphenol + Phenylpyruvate + CO2 + Reduced acceptor (R13439, EC 1.97.1.15). Catalysed by 2-(all-trans-polyprenyl)phenol 6-hydroxylase (prephenate) UbiU: BFS01_14665; 2-(all-trans-polyprenyl)phenol 6-hydroxylase (prephenate) UbiV: BFS01_14670.
(5) 2-Polyprenyl-6-hydroxyphenol <=> 2-Polyprenyl-6-methoxyphenol. 2-Polyprenyl-6-hydroxyphenol + S-Adenosyl-L-methionine <=> 2-Polyprenyl-6-methoxyphenol + S-Adenosyl-L-homocysteine (R08769, EC 2.1.1.222). Catalysed by 2-polyprenyl-6-hydroxyphenyl methylase / 3-demethylubiquinone-9 3-methyltransferase: BFS01_08935.
(6) 2-Polyprenyl-6-methoxyphenol <=> 2-Methoxy-6-all-trans-polyprenyl-1,4-benzoquinol. 2-Polyprenyl-6-methoxyphenol + Prephenate + Acceptor <=> 2-Methoxy-6-all-trans-polyprenyl-1,4-benzoquinol + Phenylpyruvate + CO2 + Reduced acceptor (R13440, EC 1.97.1.15). Catalysed by 2-(all-trans-polyprenyl)phenol 6-hydroxylase (prephenate) UbiU: BFS01_14665; 2-(all-trans-polyprenyl)phenol 6-hydroxylase (prephenate) UbiV: BFS01_14670.
(7) 2-Methoxy-6-all-trans-polyprenyl-1,4-benzoquinol <=> 5-Methoxy-2-methyl-3-(all-trans-polyprenyl)benzene-1,4-diol. S-Adenosyl-L-methionine + 2-Methoxy-6-all-trans-polyprenyl-1,4-benzoquinol <=> S-Adenosyl-L-homocysteine + 5-Methoxy-2-methyl-3-(all-trans-polyprenyl)benzene-1,4-diol (R09737, EC 2.1.1.201). Catalysed by demethylmenaquinone methyltransferase / 2-methoxy-6-polyprenyl-1,4-benzoquinol methylase: BFS01_15205.
(8) 5-Methoxy-2-methyl-3-(all-trans-polyprenyl)benzene-1,4-diol <=> 3-Demethylubiquinol. 5-Methoxy-2-methyl-3-(all-trans-polyprenyl)benzene-1,4-diol + Prephenate + Acceptor <=> 3-Demethylubiquinol + Phenylpyruvate + CO2 + Reduced acceptor (R13441, EC 1.97.1.15). Catalysed by 2-(all-trans-polyprenyl)phenol 6-hydroxylase (prephenate) UbiU: BFS01_14665; 2-(all-trans-polyprenyl)phenol 6-hydroxylase (prephenate) UbiV: BFS01_14670.
(9) 3-Demethylubiquinol <=> Ubiquinol. S-Adenosyl-L-methionine + 3-Demethylubiquinol <=> S-Adenosyl-L-homocysteine + Ubiquinol (R12657, EC 2.1.1.64). Catalysed by 2-polyprenyl-6-hydroxyphenyl methylase / 3-demethylubiquinone-9 3-methyltransferase: BFS01_08935.

Ornithine-ammonia cycle (module M00978, partly present):
(1) Ammonia <=> L-Glutamine. ATP + L-Glutamate + Ammonia <=> ADP + Orthophosphate + L-Glutamine (R00253, EC 6.3.1.2). Catalysed by glutamine synthetase: BFS01_04875, BFS01_12645, BFS01_12800.
(2) L-Glutamine <=> Carbamoyl phosphate. 2 ATP + L-Glutamine + HCO3- + H2O <=> 2 ADP + Orthophosphate + L-Glutamate + Carbamoyl phosphate (R00575, EC 6.3.5.5). Catalysed by carbamoyl-phosphate synthase large subunit: BFS01_07165; carbamoyl-phosphate synthase small subunit: BFS01_07145.
(3) Carbamoyl phosphate <=> L-Citrulline. Carbamoyl phosphate + L-Ornithine <=> Orthophosphate + L-Citrulline (R01398, EC 2.1.3.3). Catalysed by ornithine carbamoyltransferase: BFS01_01585.
(4) L-Citrulline <=> N-(L-Arginino)succinate. ATP + L-Citrulline + L-Aspartate <=> AMP + Diphosphate + N-(L-Arginino)succinate (R01954, EC 6.3.4.5). Catalysed by argininosuccinate synthase: BFS01_00335.
(5) N-(L-Arginino)succinate <=> L-Arginine. N-(L-Arginino)succinate <=> Fumarate + L-Arginine (R01086, EC 4.3.2.1). Catalysed by argininosuccinate lyase: BFS01_09440.
(6) L-Arginine <=> CO2 + Ammonia. Reaction R13308. No gene is listed for this step.

Phenylalanine biosynthesis, chorismate => phenylpyruvate => phenylalanine (module M00024, partly present):
(1) Chorismate <=> Prephenate (R01715, EC 5.4.99.5). Catalysed by chorismate mutase: BFS01_08700.
(2) Prephenate <=> Phenylpyruvate. Prephenate <=> Phenylpyruvate + H2O + CO2 (R01373, EC 4.2.1.51). Catalysed by prephenate dehydratase: BFS01_00170.
(3) Phenylpyruvate <=> L-Phenylalanine. L-Phenylalanine + 2-Oxoglutarate <=> Phenylpyruvate + L-Glutamate (R00694, EC 2.6.1.1, 2.6.1.9). Catalysed by aspartate aminotransferase: BFS01_07190; histidinol-phosphate aminotransferase: BFS01_03130, BFS01_09470.

Pantothenate biosynthesis, valine/L-aspartate => pantothenate (module M00119, partly present):
(1) L-Valine <=> 3-Methyl-2-oxobutanoic acid. Reaction R01214 (BFS01_13095), as in step 5 of module M00019.
(2) 3-Methyl-2-oxobutanoic acid <=> 2-Dehydropantoate. 5,10-Methylenetetrahydrofolate + 3-Methyl-2-oxobutanoic acid + H2O <=> Tetrahydrofolate + 2-Dehydropantoate (R01226, EC 2.1.2.11). Catalysed by 3-methyl-2-oxobutanoate hydroxymethyltransferase: BFS01_01715.
(3) 2-Dehydropantoate <=> (R)-Pantoate. Reaction R02472. No gene is listed for this step.
(4) New starting compound: L-Aspartate <=> beta-Alanine. Reaction R00489. No gene is listed for this step.
(5) (R)-Pantoate + beta-Alanine <=> Pantothenate. ATP + (R)-Pantoate + beta-Alanine <=> AMP + Diphosphate + Pantothenate (R02473, EC 6.3.2.1). Catalysed by pantoate--beta-alanine ligase: BFS01_01710.

C10-C20 isoprenoid biosynthesis, bacteria (module M00364, partly present):
(1) Dimethylallyl diphosphate + Isopentenyl diphosphate <=> Geranyl diphosphate. Dimethylallyl diphosphate + Isopentenyl diphosphate <=> Diphosphate + Geranyl diphosphate (R01658, EC 2.5.1.1). Catalysed by farnesyl diphosphate synthase: BFS01_08495.
(2) Geranyl diphosphate + Isopentenyl diphosphate <=> trans,trans-Farnesyl diphosphate. Geranyl diphosphate + Isopentenyl diphosphate <=> Diphosphate + trans,trans-Farnesyl diphosphate (R02003, EC 2.5.1.10). Catalysed by farnesyl diphosphate synthase: BFS01_08495.
(3) trans,trans-Farnesyl diphosphate + Isopentenyl diphosphate <=> Geranylgeranyl diphosphate. Reaction R02061. No gene is listed for this step.

Further reactions:
* Geranylgeranyl diphosphate <=> Prephytoene diphosphate. 2 Geranylgeranyl diphosphate <=> Diphosphate + Prephytoene diphosphate (R02065, EC 2.5.1.32). Catalysed by 15-cis-phytoene synthase: BFS01_04340.
* Prephytoene diphosphate <=> 15-cis-Phytoene. Prephytoene diphosphate <=> Diphosphate + 15-cis-Phytoene (R04218, EC 2.5.1.32). Catalysed by 15-cis-phytoene synthase: BFS01_04340.
* Acetyl-CoA <=> Acetoacetyl-CoA. 2 Acetyl-CoA <=> CoA + Acetoacetyl-CoA (R00238, EC 2.3.1.9). Catalysed by acetyl-CoA C-acetyltransferase: BFS01_08475, BFS01_12510, BFS01_14120.
* trans-Anhydromevalonate 5-phosphate <=> Isopentenyl phosphate. trans-Anhydromevalonate 5-phosphate <=> Isopentenyl phosphate + CO2 (R12895, EC 4.1.1.126). Catalysed by flavin prenyltransferase: BFS01_14645.
* (5S,6S)-6-Amino-5-hydroxycyclohexa-1,3-diene-1-carboxylate <=> (1R,6S)-6-Amino-5-oxocyclohex-2-ene-1-carboxylate (R09707, EC 5.3.3.17). Catalysed by trans-2,3-dihydro-3-hydroxyanthranilate isomerase: BFS01_06630.
* Chorismate <=> Isochorismate (R01717, EC 5.4.4.2). Catalysed by isochorismate synthase: BFS01_10485.
* 2-Phosphoglycolate <=> Glycolate. 2-Phosphoglycolate + H2O <=> Glycolate + Orthophosphate (R01334, EC 3.1.3.18). Catalysed by phosphoglycolate phosphatase: BFS01_01520, BFS01_04865, BFS01_04895.
* Glycolate + Oxygen <=> Glyoxylate + Hydrogen peroxide (R00475, EC 1.1.3.15). Catalysed by glycolate dehydrogenase FAD-linked subunit: BFS01_11230; glycolate dehydrogenase FAD-binding subunit: BFS01_11235; glycolate dehydrogenase iron-sulfur subunit: BFS01_11240.
* Hydrogen peroxide <=> Oxygen. 2 Hydrogen peroxide <=> Oxygen + 2 H2O (R00009, EC 1.11.1.6). Catalysed by catalase: BFS01_14380.
* Glycine <=> L-Serine. 5,10-Methylenetetrahydrofolate + Glycine + H2O <=> Tetrahydrofolate + L-Serine (R00945, EC 2.1.2.1). Catalysed by glycine hydroxymethyltransferase: glyA (BFS01_03725).
* Hydroxypyruvate <=> D-Glycerate. D-Glycerate + NAD+ <=> Hydroxypyruvate + NADH + H+ (R01388, EC 1.1.1.26, 1.1.1.81). Catalysed by glyoxylate reductase: BFS01_10375; glyoxylate/hydroxypyruvate reductase: BFS01_00025.
* Hydroxypyruvate <=> D-Glycerate. D-Glycerate + NADP+ <=> Hydroxypyruvate + NADPH + H+ (R01392, EC 1.1.1.79, 1.1.1.81). Catalysed by glyoxylate/hydroxypyruvate reductase: BFS01_00025.
* Glycine <=> Ammonia. Glycine + Tetrahydrofolate + NAD+ <=> 5,10-Methylenetetrahydrofolate + Ammonia + CO2 + NADH + H+ (R01221, EC 1.4.1.27). Catalysed by glycine cleavage system P protein (glycine dehydrogenase): BFS01_12835; dihydrolipoyl dehydrogenase: BFS01_05475, BFS01_09150, BFS01_13760; glycine cleavage system T protein (aminomethyltransferase): BFS01_12825; glycine cleavage system H protein: BFS01_12830.
* Demethylmenaquinol <=> Menaquinol. Demethylmenaquinol + S-Adenosyl-L-methionine <=> Menaquinol + S-Adenosyl-L-homocysteine (R09736, EC 2.1.1.163). Catalysed by demethylmenaquinone methyltransferase / 2-methoxy-6-polyprenyl-1,4-benzoquinol methylase: BFS01_15205.
* 2-Polyprenyl-6-methoxyphenol <=> 2-Methoxy-6-all-trans-polyprenyl-1,4-benzoquinol. 2-Polyprenyl-6-methoxyphenol + Oxygen <=> 2-Methoxy-6-all-trans-polyprenyl-1,4-benzoquinol + H2O (R12658, EC 1.14.13.-). Catalysed by 2-octaprenyl-6-methoxyphenol hydroxylase: BFS01_09055, BFS01_13540.
* D-Fructose 6-phosphate <=> D-Mannose 6-phosphate. D-Mannose 6-phosphate <=> D-Fructose 6-phosphate (R00772, EC 5.3.1.8). Catalysed by mannose-1-phosphate guanylyltransferase / mannose-6-phosphate isomerase: BFS01_14415; mannose-6-phosphate isomerase: BFS01_02660.
* D-Mannose 6-phosphate <=> D-Mannose 1-phosphate (R01818, EC 5.4.2.8). Catalysed by phosphomannomutase: BFS01_02650, BFS01_14410.
* D-Mannose 1-phosphate <=> GDP-mannose. GTP + D-Mannose 1-phosphate <=> Diphosphate + GDP-mannose (R00885, EC 2.7.7.13). Catalysed by mannose-1-phosphate guanylyltransferase: BFS01_02655; mannose-1-phosphate guanylyltransferase / mannose-6-phosphate isomerase: BFS01_14415.
* Glycine <=> 5-Aminolevulinate. Succinyl-CoA + Glycine <=> 5-Aminolevulinate + CoA + CO2 (R00830, EC 2.3.1.37). Catalysed by 5-aminolevulinate synthase: BFS01_01665.
* Anthraniloyl-CoA <=> 2-Methylquinolin-4-ol. Anthraniloyl-CoA + 2 Malonyl-CoA <=> 2-Methylquinolin-4-ol + 3 CO2 + 3 CoA (R12049, EC 2.3.1.-). Catalysed by acyl carrier protein: BFS01_02290.
* Indoleglycerol phosphate <=> Indole. Indoleglycerol phosphate <=> Indole + D-Glyceraldehyde 3-phosphate (R02340, EC 4.2.1.20). Catalysed by tryptophan synthase alpha chain: BFS01_10035; tryptophan synthase beta chain: BFS01_10045.
* L-Methionine <=> S-Adenosyl-L-methionine. Orthophosphate + Diphosphate + S-Adenosyl-L-methionine <=> ATP + L-Methionine + H2O (R00177, EC 2.5.1.6). Catalysed by S-adenosylmethionine synthetase: BFS01_10285.
* L-Arogenate <=> L-Tyrosine. L-Arogenate + NAD+ <=> L-Tyrosine + CO2 + NADH + H+ (R00732, EC 1.3.1.43). Catalysed by cyclohexadieny/prephenate dehydrogenase: BFS01_09475.
* L-Arogenate <=> L-Phenylalanine. L-Arogenate <=> L-Phenylalanine + H2O + CO2 (R00691, EC 4.2.1.51). Catalysed by prephenate dehydratase: BFS01_00170.
* L-Glutamate + L-Cysteine => gamma-L-Glutamyl-L-cysteine. ATP + L-Glutamate + L-Cysteine <=> ADP + Orthophosphate + gamma-L-Glutamyl-L-cysteine (R00894, EC 6.3.2.2). Catalysed by glutamate---cysteine ligase: BFS01_12670.
* trans,trans-Farnesyl diphosphate <=> di-trans,poly-cis-Undecaprenyl diphosphate. trans,trans-Farnesyl diphosphate + 8 Isopentenyl diphosphate <=> di-trans,poly-cis-Undecaprenyl diphosphate + 8 Diphosphate (R06447, EC 2.5.1.31). Catalysed by undecaprenyl diphosphate synthase: BFS01_05620.
* trans,trans-Farnesyl diphosphate <=> all-trans-Octaprenyl diphosphate. trans,trans-Farnesyl diphosphate + 5 Isopentenyl diphosphate <=> all-trans-Octaprenyl diphosphate + 5 Diphosphate (R09248, EC 2.5.1.90). Catalysed by octaprenyl-diphosphate synthase: BFS01_02025.
* Acyl-carrier protein + Malonyl-CoA <=> Malonyl-[acyl-carrier protein]. Malonyl-CoA + Acyl-carrier protein <=> CoA + Malonyl-[acyl-carrier protein] (R01626, EC 2.3.1.39). Catalysed by [acyl-carrier-protein] S-malonyltransferase: BFS01_02280.
* Acetyl-CoA <=> Malonyl-CoA. ATP + Acetyl-CoA + HCO3- <=> ADP + Orthophosphate + Malonyl-CoA (R00742, EC 6.4.1.2). Catalysed by acetyl-CoA carboxylase, biotin carboxylase subunit: BFS01_04400; acetyl-CoA carboxylase carboxyl transferase subunit alpha: BFS01_09670; acetyl-CoA carboxylase carboxyl transferase subunit beta: BFS01_10030; acetyl-CoA carboxylase biotin carboxyl carrier protein: BFS01_04405.
